Pathway: Tyrosine metabolism - Sphingomonas sp. AAP5
KEGG pathway saap00350
Organism: Sphingomonas sp. AAP5 (Prokaryotes > Bacteria > Alphaproteobacteria > Sphingomonas)
The steps and any description are KEGG's general ones. This genome's genes are matched to them by orthology.
Class: Metabolism > Amino acid metabolism

## Tyrosine degradation, tyrosine => homogentisate (module M00044, partly present)
Step 1: L-Tyrosine <=> 3-(4-Hydroxyphenyl)pyruvate. L-Tyrosine + 2-Oxoglutarate <=> 3-(4-Hydroxyphenyl)pyruvate + L-Glutamate (R00734, EC 2.6.1.1, 2.6.1.9). Catalysed by aspartate aminotransferase: E2E30_15755; histidinol-phosphate aminotransferase: E2E30_02180, E2E30_11900.
Step 2: 3-(4-Hydroxyphenyl)pyruvate => Homogentisate. 3-(4-Hydroxyphenyl)pyruvate + Oxygen <=> Homogentisate + CO2 (R02521, EC 1.13.11.27). Catalysed by 4-hydroxyphenylpyruvate dioxygenase: hppD (E2E30_07900).
Step 3: Homogentisate => 4-Maleylacetoacetate. Homogentisate + Oxygen <=> 4-Maleylacetoacetate (R02519, EC 1.13.11.5). Catalysed by homogentisate 1,2-dioxygenase: E2E30_07905.
Step 4: 4-Maleylacetoacetate <=> 4-Fumarylacetoacetate (R03181, EC 5.2.1.2). Catalysed by maleylacetoacetate isomerase: maiA (E2E30_16560).
Step 5: 4-Fumarylacetoacetate => Acetoacetate + Fumarate. Acetoacetate + Fumarate <=> 4-Fumarylacetoacetate + H2O (R01364, EC 3.7.1.2). Catalysed by fumarylacetoacetate (FAA) hydrolase: E2E30_02515.

## Further reactions
  2-Hydroxy-5-carboxymethylmuconate semialdehyde <=> 5-Carboxymethyl-2-hydroxymuconate. 2-Hydroxy-5-carboxymethylmuconate semialdehyde + NAD+ + H2O <=> 5-Carboxymethyl-2-hydroxymuconate + NADH + H+ (R04418, EC 1.1.1.312). Catalysed by 2-hydroxy-4-carboxymuconate semialdehyde hemiacetal dehydrogenase: E2E30_05185.
  Tyramine => 4-Hydroxyphenylacetaldehyde. Tyramine + H2O + Oxygen <=> 4-Hydroxyphenylacetaldehyde + Ammonia + Hydrogen peroxide (R02382, EC 1.4.3.4). Catalysed by monoamine oxidase: E2E30_02070.
  4-Hydroxyphenylacetaldehyde => 4-Hydroxyphenylethanol. 4-Hydroxyphenylethanol + NAD+ <=> 4-Hydroxyphenylacetaldehyde + NADH + H+ (R04304, EC 1.1.1.90). Catalysed by aryl-alcohol dehydrogenase: E2E30_04315.
  2-Hydroxy-5-carboxymethylmuconate semialdehyde <=> 5-Carboxymethyl-2-hydroxymuconate. 2-Hydroxy-5-carboxymethylmuconate semialdehyde + NADP+ + H2O <=> 5-Carboxymethyl-2-hydroxymuconate + NADPH + H+ (R04419, EC 1.1.1.312). Catalysed by 2-hydroxy-4-carboxymuconate semialdehyde hemiacetal dehydrogenase: E2E30_05185.
  Succinate semialdehyde => Succinate. Succinate semialdehyde + NAD+ + H2O <=> Succinate + NADH + H+ (R00713, EC 1.2.1.16). Catalysed by succinate-semialdehyde dehydrogenase / glutarate-semialdehyde dehydrogenase: E2E30_12360.
  Succinate semialdehyde => Succinate. Succinate semialdehyde + NADP+ + H2O <=> Succinate + NADPH + H+ (R00714, EC 1.2.1.16, 1.2.1.79). Catalysed by succinate-semialdehyde dehydrogenase / glutarate-semialdehyde dehydrogenase: E2E30_12360.
  Dopamine => 3,4-Dihydroxyphenylacetaldehyde. Dopamine + H2O + Oxygen <=> 3,4-Dihydroxyphenylacetaldehyde + Ammonia + Hydrogen peroxide (R04300, EC 1.4.3.4). Catalysed by monoamine oxidase: E2E30_02070.
  3-Methoxytyramine => 3-Methoxy-4-hydroxyphenylacetaldehyde. 3-Methoxytyramine + H2O + Oxygen <=> 3-Methoxy-4-hydroxyphenylacetaldehyde + Hydrogen peroxide + Ammonia (R04890, EC 1.4.3.4). Catalysed by monoamine oxidase: E2E30_02070.
  L-Noradrenaline => 3,4-Dihydroxymandelaldehyde. L-Noradrenaline + H2O + Oxygen <=> 3,4-Dihydroxymandelaldehyde + Ammonia + Hydrogen peroxide (R02532, EC 1.4.3.4). Catalysed by monoamine oxidase: E2E30_02070.
  L-Normetanephrine => 3-Methoxy-4-hydroxyphenylglycolaldehyde. L-Normetanephrine + H2O + Oxygen <=> 3-Methoxy-4-hydroxyphenylglycolaldehyde + Ammonia + Hydrogen peroxide (R04893, EC 1.4.3.4). Catalysed by monoamine oxidase: E2E30_02070.
  L-Adrenaline => 3,4-Dihydroxymandelaldehyde. L-Adrenaline + H2O + Oxygen <=> 3,4-Dihydroxymandelaldehyde + Methylamine + Hydrogen peroxide (R02919, EC 1.4.3.4). Catalysed by monoamine oxidase: E2E30_02070.
  L-Metanephrine => 3-Methoxy-4-hydroxyphenylglycolaldehyde. L-Metanephrine + H2O + Oxygen <=> 3-Methoxy-4-hydroxyphenylglycolaldehyde + Hydrogen peroxide + Methylamine (R04894, EC 1.4.3.4). Catalysed by monoamine oxidase: E2E30_02070.
  3,4-Dihydroxyphenylethyleneglycol <=> 3,4-Dihydroxymandelaldehyde. 3,4-Dihydroxyphenylethyleneglycol + NAD+ <=> 3,4-Dihydroxymandelaldehyde + NADH + H+ (R04880, EC 1.1.1.1). Catalysed by S-(hydroxymethyl)glutathione dehydrogenase / alcohol dehydrogenase: E2E30_06390, E2E30_10050, E2E30_19000, E2E30_19360; alcohol dehydrogenase, propanol-preferring: adhP (E2E30_06340).
